# Metabolic pathways - Sulfuricaulis limicola (part 2 of 6)
KEGG pathway slim01100
Organism: Sulfuricaulis limicola (Prokaryotes > Bacteria > other Gammaproteobacteria > Sulfuricaulis)
Projected from a reference pathway through KEGG orthologs, so not all of it need apply to this organism.

## Pimeloyl-ACP biosynthesis, BioC-BioH pathway, malonyl-ACP => pimeloyl-ACP (module M00572, complete in this genome)
Step 5: Enoylglutaryl-[acp] methyl ester <=> Glutaryl-[acp] methyl ester. Enoylglutaryl-[acp] methyl ester + NADPH + H+ <=> Glutaryl-[acp] methyl ester + NADP+ (R10118, EC 1.3.1.10). Catalysed by enoyl-[acyl-carrier protein] reductase I: SCL_1866.
Step 6: Glutaryl-[acp] methyl ester <=> 3-Ketopimeloyl-[acp] methyl ester. Glutaryl-[acp] methyl ester + Malonyl-[acyl-carrier protein] <=> 3-Ketopimeloyl-[acp] methyl ester + CO2 + Acyl-carrier protein (R10119, EC 2.3.1.179). Catalysed by 3-oxoacyl-[acyl-carrier-protein] synthase II: SCL_1372, SCL_1474.
Step 7: 3-Ketopimeloyl-[acp] methyl ester <=> 3-Hydroxypimeloyl-[acp] methyl ester. 3-Ketopimeloyl-[acp] methyl ester + NADPH + H+ <=> 3-Hydroxypimeloyl-[acp] methyl ester + NADP+ (R10120, EC 1.1.1.100). Catalysed by 3-oxoacyl-[acyl-carrier protein] reductase: SCL_1370.
Step 8: 3-Hydroxypimeloyl-[acp] methyl ester <=> Enoylpimeloyl-[acp] methyl ester. 3-Hydroxypimeloyl-[acp] methyl ester <=> Enoylpimeloyl-[acp] methyl ester + H2O (R10121, EC 4.2.1.59). Catalysed by 3-hydroxyacyl-[acyl-carrier-protein] dehydratase: SCL_1627.
Step 9: Enoylpimeloyl-[acp] methyl ester <=> Pimeloyl-[acyl-carrier protein] methyl ester. Enoylpimeloyl-[acp] methyl ester + NADPH + H+ <=> Pimeloyl-[acyl-carrier protein] methyl ester + NADP+ (R10122, EC 1.3.1.10). Catalysed by enoyl-[acyl-carrier protein] reductase I: SCL_1866.
Step 10: Pimeloyl-[acyl-carrier protein] methyl ester <=> Pimeloyl-[acyl-carrier protein]. Pimeloyl-[acyl-carrier protein] methyl ester + H2O <=> Pimeloyl-[acyl-carrier protein] + Methanol (R09725, EC 3.1.1.85). Catalysed by pimeloyl-[acyl-carrier protein] methyl ester esterase: SCL_0400.

## Siroheme biosynthesis, glutamyl-tRNA => siroheme (module M00846, complete in this genome)
Step 1: L-Glutamyl-tRNA(Glu) <=> (S)-4-Amino-5-oxopentanoate. Reaction R04109 (SCL_0711), as in step 2 of module M00121.
Step 2: (S)-4-Amino-5-oxopentanoate <=> 5-Aminolevulinate. Reaction R02272 (SCL_1210, SCL_1721, SCL_2768), as in step 3 of module M00121.
Step 3: 5-Aminolevulinate <=> Porphobilinogen. Reaction R00036 (SCL_0322), as in step 4 of module M00121.
Step 4: Porphobilinogen <=> Hydroxymethylbilane. Reaction R00084 (SCL_0642), as in step 5 of module M00121.
Step 5: Hydroxymethylbilane <=> Uroporphyrinogen III. Reaction R03165 (SCL_0641), as in step 6 of module M00121.
Step 6: Uroporphyrinogen III <=> Precorrin 2. 2 S-Adenosyl-L-methionine + Uroporphyrinogen III <=> 2 S-Adenosyl-L-homocysteine + Precorrin 2 (R03194, EC 2.1.1.107). Catalysed by uroporphyrin-III C-methyltransferase / precorrin-2 dehydrogenase / sirohydrochlorin ferrochelatase: SCL_1258; uroporphyrin-III C-methyltransferase: SCL_0640.
Step 7: Precorrin 2 <=> Sirohydrochlorin. Precorrin 2 + NAD+ <=> Sirohydrochlorin + NADH + H+ (R03947, EC 1.3.1.76). Catalysed by uroporphyrin-III C-methyltransferase / precorrin-2 dehydrogenase / sirohydrochlorin ferrochelatase: SCL_1258.
Step 8: Sirohydrochlorin <=> Siroheme. Siroheme + 2 H+ <=> Fe2+ + Sirohydrochlorin (R02864, EC 4.99.1.4). Catalysed by uroporphyrin-III C-methyltransferase / precorrin-2 dehydrogenase / sirohydrochlorin ferrochelatase: SCL_1258.

## Shikimate pathway, phosphoenolpyruvate + erythrose-4P => chorismate (module M00022, complete in this genome)
Step 1: Phosphoenolpyruvate + D-Erythrose 4-phosphate <=> 2-Dehydro-3-deoxy-D-arabino-heptonate 7-phosphate. Phosphoenolpyruvate + D-Erythrose 4-phosphate + H2O <=> 2-Dehydro-3-deoxy-D-arabino-heptonate 7-phosphate + Orthophosphate (R01826, EC 2.5.1.54). Catalysed by 3-deoxy-7-phosphoheptulonate synthase: SCL_2488; 3-deoxy-7-phosphoheptulonate synthase: SCL_2021.
Step 2: 2-Dehydro-3-deoxy-D-arabino-heptonate 7-phosphate <=> 3-Dehydroquinate. 2-Dehydro-3-deoxy-D-arabino-heptonate 7-phosphate <=> 3-Dehydroquinate + Orthophosphate (R03083, EC 4.2.3.4). Catalysed by 3-dehydroquinate synthase: SCL_0064.
Step 3: 3-Dehydroquinate <=> 3-Dehydroshikimate. 3-Dehydroquinate <=> 3-Dehydroshikimate + H2O (R03084, EC 4.2.1.10). Catalysed by 3-dehydroquinate dehydratase II: SCL_2711.
Step 4: 3-Dehydroshikimate <=> Shikimate. Shikimate + NADP+ <=> 3-Dehydroshikimate + NADPH + H+ (R02413, EC 1.1.1.25). Catalysed by shikimate dehydrogenase: SCL_0122.
Step 5: Shikimate <=> Shikimate 3-phosphate. ATP + Shikimate <=> ADP + Shikimate 3-phosphate (R02412, EC 2.7.1.71). Catalysed by shikimate kinase: SCL_0063.
Step 6: Shikimate 3-phosphate <=> 5-O-(1-Carboxyvinyl)-3-phosphoshikimate. Phosphoenolpyruvate + Shikimate 3-phosphate <=> Orthophosphate + 5-O-(1-Carboxyvinyl)-3-phosphoshikimate (R03460, EC 2.5.1.19). Catalysed by 3-phosphoshikimate 1-carboxyvinyltransferase: SCL_1182.
Step 7: 5-O-(1-Carboxyvinyl)-3-phosphoshikimate <=> Chorismate. 5-O-(1-Carboxyvinyl)-3-phosphoshikimate <=> Chorismate + Orthophosphate (R01714, EC 4.2.3.5). Catalysed by chorismate synthase: SCL_1896.

## Citrate cycle, first carbon oxidation, oxaloacetate => 2-oxoglutarate (module M00010, complete in this genome)
Step 1: Oxaloacetate + Acetyl-CoA <=> Citrate. Citrate + CoA <=> Acetyl-CoA + H2O + Oxaloacetate (R00351, EC 2.3.3.1). Catalysed by citrate synthase: SCL_2023.
Step 2: Citrate <=> Isocitrate. Citrate <=> cis-Aconitate + H2O (R01325, EC 4.2.1.3). Catalysed by aconitate hydratase: SCL_2316. Then: Isocitrate <=> cis-Aconitate + H2O (R01900, EC 4.2.1.3). Catalysed by aconitate hydratase: SCL_2316. Alternatively: Citrate <=> Isocitrate (R01324, EC 4.2.1.3). Catalysed by aconitate hydratase: SCL_2316.
Step 3: Isocitrate <=> 2-Oxoglutarate. Isocitrate + NADP+ <=> Oxalosuccinate + NADPH + H+ (R01899, EC 1.1.1.42). Catalysed by isocitrate dehydrogenase: SCL_1971. Then: Oxalosuccinate <=> 2-Oxoglutarate + CO2 (R00268, EC 1.1.1.42). Catalysed by isocitrate dehydrogenase: SCL_1971. Alternatively: Isocitrate + NADP+ <=> 2-Oxoglutarate + CO2 + NADPH + H+ (R00267, EC 1.1.1.42). Catalysed by isocitrate dehydrogenase: SCL_1971.

## UDP-MurNAc biosynthesis, Fru-6P => UDP-MurNAc (module M00995, complete in this genome)
Step 1: D-Fructose 6-phosphate <=> D-Glucosamine 6-phosphate. L-Glutamine + D-Fructose 6-phosphate <=> L-Glutamate + D-Glucosamine 6-phosphate (R00768, EC 2.6.1.16). Catalysed by glutamine---fructose-6-phosphate transaminase (isomerizing): SCL_2784.
Step 2: D-Glucosamine 6-phosphate <=> alpha-D-Glucosamine 1-phosphate. alpha-D-Glucosamine 1-phosphate <=> D-Glucosamine 6-phosphate (R02060, EC 5.4.2.10). Catalysed by phosphoglucosamine mutase: SCL_2071.
Step 3: alpha-D-Glucosamine 1-phosphate <=> N-Acetyl-alpha-D-glucosamine 1-phosphate. Acetyl-CoA + alpha-D-Glucosamine 1-phosphate <=> CoA + N-Acetyl-alpha-D-glucosamine 1-phosphate (R05332, EC 2.3.1.157). Catalysed by bifunctional UDP-N-acetylglucosamine pyrophosphorylase / glucosamine-1-phosphate N-acetyltransferase: SCL_2785.
Step 4: N-Acetyl-alpha-D-glucosamine 1-phosphate <=> UDP-N-acetyl-alpha-D-glucosamine. UTP + N-Acetyl-alpha-D-glucosamine 1-phosphate <=> Diphosphate + UDP-N-acetyl-alpha-D-glucosamine (R00416, EC 2.7.7.23). Catalysed by bifunctional UDP-N-acetylglucosamine pyrophosphorylase / glucosamine-1-phosphate N-acetyltransferase: SCL_2785.
Step 5: UDP-N-acetyl-alpha-D-glucosamine <=> UDP-N-acetyl-3-(1-carboxyvinyl)-D-glucosamine. Phosphoenolpyruvate + UDP-N-acetyl-alpha-D-glucosamine <=> UDP-N-acetyl-3-(1-carboxyvinyl)-D-glucosamine + Orthophosphate (R00660, EC 2.5.1.7). Catalysed by UDP-N-acetylglucosamine 1-carboxyvinyltransferase: SCL_2187.
Step 6: UDP-N-acetyl-3-(1-carboxyvinyl)-D-glucosamine <=> UDP-N-acetylmuramate. UDP-N-acetylmuramate + NAD+ <=> UDP-N-acetyl-3-(1-carboxyvinyl)-D-glucosamine + NADH + H+ (R03191, EC 1.3.1.98). Catalysed by UDP-N-acetylmuramate dehydrogenase: SCL_0553. Alternatively: UDP-N-acetylmuramate + NADP+ <=> UDP-N-acetyl-3-(1-carboxyvinyl)-D-glucosamine + NADPH + H+ (R03192, EC 1.3.1.98). Catalysed by UDP-N-acetylmuramate dehydrogenase: SCL_0553.

## Tryptophan biosynthesis, chorismate => tryptophan (module M00023, complete in this genome)
Step 1: Chorismate <=> Anthranilate. Chorismate + Ammonia <=> Anthranilate + Pyruvate + H2O (R00985, EC 4.1.3.27). Catalysed by anthranilate synthase component I: SCL_2362; anthranilate synthase component II: SCL_2361. Alternatively: Chorismate + L-Glutamine <=> Anthranilate + Pyruvate + L-Glutamate (R00986, EC 4.1.3.27). Catalysed by anthranilate synthase component I: SCL_2362; anthranilate synthase component II: SCL_2361.
Step 2: Anthranilate <=> N-(5-Phospho-D-ribosyl)anthranilate. N-(5-Phospho-D-ribosyl)anthranilate + Diphosphate <=> Anthranilate + 5-Phospho-alpha-D-ribose 1-diphosphate (R01073, EC 2.4.2.18). Catalysed by anthranilate phosphoribosyltransferase: SCL_2359.
Step 3: N-(5-Phospho-D-ribosyl)anthranilate <=> 1-(2-Carboxyphenylamino)-1-deoxy-D-ribulose 5-phosphate (R03509, EC 5.3.1.24). Catalysed by phosphoribosylanthranilate isomerase: SCL_0578.
Step 4: 1-(2-Carboxyphenylamino)-1-deoxy-D-ribulose 5-phosphate <=> Indoleglycerol phosphate. 1-(2-Carboxyphenylamino)-1-deoxy-D-ribulose 5-phosphate <=> Indoleglycerol phosphate + CO2 + H2O (R03508, EC 4.1.1.48). Catalysed by indole-3-glycerol phosphate synthase: SCL_2358.
Step 5: Indoleglycerol phosphate <=> L-Tryptophan. L-Serine + Indoleglycerol phosphate <=> L-Tryptophan + D-Glyceraldehyde 3-phosphate + H2O (R02722, EC 4.2.1.20). Catalysed by tryptophan synthase alpha chain: SCL_0580; tryptophan synthase beta chain: SCL_0579; tryptophan synthase beta chain: SCL_0276.

## Ornithine biosynthesis, glutamate => ornithine (module M00028, complete in this genome)
Step 1: L-Glutamate <=> N-Acetyl-L-glutamate. Acetyl-CoA + L-Glutamate <=> CoA + N-Acetyl-L-glutamate (R00259, EC 2.3.1.1). Catalysed by amino-acid N-acetyltransferase: SCL_2097; glutamate N-acetyltransferase / amino-acid N-acetyltransferase: SCL_0561.
Step 2: N-Acetyl-L-glutamate <=> N-Acetyl-L-glutamate 5-phosphate. ATP + N-Acetyl-L-glutamate <=> ADP + N-Acetyl-L-glutamate 5-phosphate (R02649, EC 2.7.2.8). Catalysed by acetylglutamate kinase: SCL_0703.
Step 3: N-Acetyl-L-glutamate 5-phosphate <=> N-Acetyl-L-glutamate 5-semialdehyde. N-Acetyl-L-glutamate 5-semialdehyde + Orthophosphate + NADP+ <=> N-Acetyl-L-glutamate 5-phosphate + NADPH + H+ (R03443, EC 1.2.1.38). Catalysed by N-acetyl-gamma-glutamyl-phosphate reductase: SCL_2348.
Step 4: N-Acetyl-L-glutamate 5-semialdehyde <=> N-Acetylornithine. N-Acetylornithine + 2-Oxoglutarate <=> N-Acetyl-L-glutamate 5-semialdehyde + L-Glutamate (R02283, EC 2.6.1.11). Catalysed by acetylornithine/N-succinyldiaminopimelate aminotransferase: SCL_0798.
Step 5: N-Acetylornithine <=> L-Ornithine. N-Acetylornithine + L-Glutamate <=> L-Ornithine + N-Acetyl-L-glutamate (R02282, EC 2.3.1.35). Catalysed by glutamate N-acetyltransferase / amino-acid N-acetyltransferase: SCL_0561.

## ADP-LDmanHep biosynthesis, sedoheptulose-7P => ADP-LDmanHep (module M00064, complete in this genome)
Step 1: Sedoheptulose 7-phosphate <=> D-glycero-beta-D-manno-Heptose 7-phosphate (R05645, EC 5.3.1.28). Catalysed by D-sedoheptulose 7-phosphate isomerase: SCL_0512.
Step 2: D-glycero-beta-D-manno-Heptose 7-phosphate <=> D-glycero-beta-D-manno-Heptose 1,7-bisphosphate. ATP + D-glycero-beta-D-manno-Heptose 7-phosphate <=> ADP + D-glycero-beta-D-manno-Heptose 1,7-bisphosphate (R05646, EC 2.7.1.167). Catalysed by D-glycero-beta-D-manno-heptose-7-phosphate kinase: SCL_1189.
Step 3: D-glycero-beta-D-manno-Heptose 1,7-bisphosphate <=> D-glycero-beta-D-manno-Heptose 1-phosphate. D-glycero-beta-D-manno-Heptose 1,7-bisphosphate + H2O <=> D-glycero-beta-D-manno-Heptose 1-phosphate + Orthophosphate (R05647, EC 3.1.3.82). Catalysed by D-glycero-D-manno-heptose 1,7-bisphosphate phosphatase: SCL_2539.
Step 4: D-glycero-beta-D-manno-Heptose 1-phosphate <=> ADP-D-glycero-beta-D-manno-heptose. ATP + D-glycero-beta-D-manno-Heptose 1-phosphate <=> Diphosphate + ADP-D-glycero-beta-D-manno-heptose (R05644, EC 2.7.7.70). Catalysed by D-glycero-beta-D-manno-heptose 1-phosphate adenylyltransferase: SCL_0510.
Step 5: ADP-D-glycero-beta-D-manno-heptose <=> ADP-L-glycero-beta-D-manno-heptose (R05176, EC 5.1.3.20). Catalysed by ADP-L-glycero-D-manno-heptose 6-epimerase: SCL_1190.

## NAD biosynthesis, aspartate => quinolinate => NAD (module M00115, complete in this genome)
Step 1: L-Aspartate <=> Iminoaspartate. L-Aspartate + Oxygen <=> Iminoaspartate + Hydrogen peroxide (R00481, EC 1.4.3.16). Catalysed by L-aspartate oxidase: SCL_1531.
Step 2: Iminoaspartate <=> Quinolinate. Quinolinate + 2 H2O + Orthophosphate <=> Iminoaspartate + Glycerone phosphate (R04292, EC 2.5.1.72). Catalysed by quinolinate synthase: SCL_2259.
Step 3: Quinolinate <=> Nicotinate D-ribonucleotide. Nicotinate D-ribonucleotide + Diphosphate + CO2 <=> Quinolinate + 5-Phospho-alpha-D-ribose 1-diphosphate (R03348, EC 2.4.2.19). Catalysed by nicotinate-nucleotide pyrophosphorylase (carboxylating): SCL_1939.
Step 4: Nicotinate D-ribonucleotide <=> Deamino-NAD+. ATP + Nicotinate D-ribonucleotide <=> Diphosphate + Deamino-NAD+ (R03005, EC 2.7.7.18). Catalysed by nicotinate-nucleotide adenylyltransferase: SCL_0734.
Step 5: Deamino-NAD+ <=> NAD+. ATP + Deamino-NAD+ + L-Glutamine + H2O <=> AMP + Diphosphate + NAD+ + L-Glutamate (R00257, EC 6.3.5.1). Catalysed by NAD+ synthase (glutamine-hydrolysing): SCL_1953.

## Pantothenate biosynthesis, valine/L-aspartate => pantothenate (module M00119, complete in this genome)
Step 1: L-Valine <=> 3-Methyl-2-oxobutanoic acid. Reaction R01214 (SCL_2695), as in step 5 of module M00019.
Step 2: 3-Methyl-2-oxobutanoic acid <=> 2-Dehydropantoate. 5,10-Methylenetetrahydrofolate + 3-Methyl-2-oxobutanoic acid + H2O <=> Tetrahydrofolate + 2-Dehydropantoate (R01226, EC 2.1.2.11). Catalysed by 3-methyl-2-oxobutanoate hydroxymethyltransferase: SCL_1070.
Step 3: 2-Dehydropantoate <=> (R)-Pantoate. (R)-Pantoate + NADP+ <=> 2-Dehydropantoate + NADPH + H+ (R02472, EC 1.1.1.169). Catalysed by 2-dehydropantoate 2-reductase: SCL_0831.
Step 4: New starting compound: L-Aspartate <=> beta-Alanine. L-Aspartate <=> beta-Alanine + CO2 (R00489, EC 4.1.1.11). Catalysed by aspartate 1-decarboxylase: SCL_1072.
Step 5: (R)-Pantoate + beta-Alanine <=> Pantothenate. ATP + (R)-Pantoate + beta-Alanine <=> AMP + Diphosphate + Pantothenate (R02473, EC 6.3.2.1). Catalysed by pantoate--beta-alanine ligase: SCL_1071.

## Coenzyme A biosynthesis, pantothenate => CoA (module M00120, complete in this genome)
Step 1: Pantothenate <=> D-4'-Phosphopantothenate. ATP + Pantothenate <=> ADP + D-4'-Phosphopantothenate (R03018, EC 2.7.1.33). Catalysed by type III pantothenate kinase: SCL_2321.
Step 2: D-4'-Phosphopantothenate <=> (R)-4'-Phosphopantothenoyl-L-cysteine. CTP + D-4'-Phosphopantothenate + L-Cysteine <=> CMP + Diphosphate + (R)-4'-Phosphopantothenoyl-L-cysteine (R04231, EC 6.3.2.5). Catalysed by phosphopantothenoylcysteine decarboxylase / phosphopantothenate---cysteine ligase: SCL_0476.
Step 3: (R)-4'-Phosphopantothenoyl-L-cysteine <=> Pantetheine 4'-phosphate. (R)-4'-Phosphopantothenoyl-L-cysteine <=> Pantetheine 4'-phosphate + CO2 (R03269, EC 4.1.1.36). Catalysed by phosphopantothenoylcysteine decarboxylase / phosphopantothenate---cysteine ligase: SCL_0476.
Step 4: Pantetheine 4'-phosphate <=> Dephospho-CoA. ATP + Pantetheine 4'-phosphate <=> Diphosphate + Dephospho-CoA (R03035, EC 2.7.7.3). Catalysed by pantetheine-phosphate adenylyltransferase: SCL_0625.
Step 5: Dephospho-CoA <=> CoA. ATP + Dephospho-CoA <=> ADP + CoA (R00130, EC 2.7.1.24). Catalysed by dephospho-CoA kinase: SCL_0562.

## Biotin biosynthesis, pimeloyl-ACP/CoA => biotin (module M00123, complete in this genome)
Step 1: Pimeloyl-[acyl-carrier protein] <=> 8-Amino-7-oxononanoate. Pimeloyl-[acyl-carrier protein] + L-Alanine <=> 8-Amino-7-oxononanoate + Acyl-carrier protein + CO2 (R10124, EC 2.3.1.47). Catalysed by 8-amino-7-oxononanoate synthase: SCL_0399.
Step 2: New starting compound: Pimeloyl-CoA <=> 8-Amino-7-oxononanoate. Pimeloyl-CoA + L-Alanine <=> 8-Amino-7-oxononanoate + CoA + CO2 (R03210, EC 2.3.1.47). Catalysed by 8-amino-7-oxononanoate synthase: SCL_0399.
Step 3: 8-Amino-7-oxononanoate <=> 7,8-Diaminononanoate. S-Adenosyl-L-methionine + 8-Amino-7-oxononanoate <=> S-Adenosyl-4-methylthio-2-oxobutanoate + 7,8-Diaminononanoate (R03231, EC 2.6.1.62). Catalysed by adenosylmethionine---8-amino-7-oxononanoate aminotransferase: SCL_2437.
Step 4: 7,8-Diaminononanoate <=> Dethiobiotin. ATP + 7,8-Diaminononanoate + CO2 <=> ADP + Orthophosphate + Dethiobiotin (R03182, EC 6.3.3.3). Catalysed by dethiobiotin synthetase: SCL_0402.
Step 5: Dethiobiotin <=> Biotin. Dethiobiotin + Sulfur donor + 2 S-Adenosyl-L-methionine + 2 e- + 2 H+ <=> Biotin + 2 L-Methionine + 2 5'-Deoxyadenosine (R01078, EC 2.8.1.6). Catalysed by biotin synthase: SCL_0315.

## Molybdenum cofactor biosynthesis, GTP => molybdenum cofactor (module M00880, complete in this genome)
Step 1: GTP <=> (8S)-3',8-Cyclo-7,8-dihydroguanosine 5'-triphosphate. GTP + S-Adenosyl-L-methionine + Reduced acceptor <=> (8S)-3',8-Cyclo-7,8-dihydroguanosine 5'-triphosphate + 5'-Deoxyadenosine + L-Methionine + Acceptor (R09394, EC 4.1.99.22). Catalysed by GTP 3',8-cyclase: SCL_1162.
Step 2: (8S)-3',8-Cyclo-7,8-dihydroguanosine 5'-triphosphate <=> Precursor Z. (8S)-3',8-Cyclo-7,8-dihydroguanosine 5'-triphosphate + H2O <=> Precursor Z + Diphosphate (R11372, EC 4.6.1.17). Catalysed by cyclic pyranopterin monophosphate synthase: SCL_0230.
Step 3: Precursor Z <=> Molybdopterin. Precursor Z + 2 Thiocarboxy-[sulfur-carrier protein] <=> Molybdopterin + 2 Sulfur-carrier protein (R09395, EC 2.8.1.12). Catalysed by molybdopterin synthase catalytic subunit: SCL_2470.
Step 4: Molybdopterin <=> Adenylated molybdopterin. ATP + Molybdopterin <=> Diphosphate + Adenylated molybdopterin (R09726, EC 2.7.7.75). Catalysed by molybdopterin adenylyltransferase: SCL_0231.
Step 5: Adenylated molybdopterin <=> Molybdoenzyme molybdenum cofactor. Adenylated molybdopterin + Molybdate <=> Molybdoenzyme molybdenum cofactor + AMP + H2O (R09735, EC 2.10.1.1). Catalysed by molybdopterin molybdotransferase: SCL_0234.

## GDP-D-Rha4N biosynthesis, Fru-6P => GDP-D-Rha4N (module M01006, complete in this genome)
Step 1: D-Fructose 6-phosphate <=> D-Mannose 6-phosphate. D-Mannose 6-phosphate <=> D-Fructose 6-phosphate (R00772, EC 5.3.1.8). Catalysed by mannose-1-phosphate guanylyltransferase / mannose-6-phosphate isomerase: SCL_1195.
Step 2: D-Mannose 6-phosphate <=> D-Mannose 1-phosphate (R01818, EC 5.4.2.8). Catalysed by phosphomannomutase / phosphoglucomutase: SCL_0473.
Step 3: D-Mannose 1-phosphate <=> GDP-mannose. GTP + D-Mannose 1-phosphate <=> Diphosphate + GDP-mannose (R00885, EC 2.7.7.13). Catalysed by mannose-1-phosphate guanylyltransferase / mannose-6-phosphate isomerase: SCL_1195.
Step 4: GDP-mannose <=> GDP-4-dehydro-6-deoxy-D-mannose. GDP-mannose <=> GDP-4-dehydro-6-deoxy-D-mannose + H2O (R00888, EC 4.2.1.47). Catalysed by GDPmannose 4,6-dehydratase: SCL_1196.
Step 5: GDP-4-dehydro-6-deoxy-D-mannose <=> GDP-4-amino-4,6-dideoxy-alpha-D-mannose. GDP-4-amino-4,6-dideoxy-alpha-D-mannose + 2-Oxoglutarate <=> GDP-4-dehydro-6-deoxy-D-mannose + L-Glutamate (R10460, EC 2.6.1.102). Catalysed by perosamine synthetase: SCL_1222.

## CMP-KDO biosynthesis, ribulose-5P => CMP-KDO (module M00063, complete in this genome)
Step 1: D-Ribulose 5-phosphate <=> D-Arabinose 5-phosphate. D-Arabinose 5-phosphate <=> D-Ribulose 5-phosphate (R01530, EC 5.3.1.13). Catalysed by arabinose-5-phosphate isomerase: SCL_2209.
Step 2: D-Arabinose 5-phosphate <=> 3-Deoxy-D-manno-octulosonate 8-phosphate. 3-Deoxy-D-manno-octulosonate 8-phosphate + Orthophosphate <=> Phosphoenolpyruvate + D-Arabinose 5-phosphate + H2O (R03254, EC 2.5.1.55). Catalysed by 2-dehydro-3-deoxyphosphooctonate aldolase (KDO 8-P synthase): SCL_1548.
Step 3: 3-Deoxy-D-manno-octulosonate 8-phosphate <=> 3-Deoxy-D-manno-octulosonate. 3-Deoxy-D-manno-octulosonate 8-phosphate + H2O <=> 3-Deoxy-D-manno-octulosonate + Orthophosphate (R03350, EC 3.1.3.45). Catalysed by 3-deoxy-D-manno-octulosonate 8-phosphate phosphatase (KDO 8-P phosphatase): SCL_2210.
Step 4: 3-Deoxy-D-manno-octulosonate <=> CMP-3-deoxy-D-manno-octulosonate. CTP + 3-Deoxy-D-manno-octulosonate <=> Diphosphate + CMP-3-deoxy-D-manno-octulosonate (R03351, EC 2.7.7.38). Catalysed by 3-deoxy-manno-octulosonate cytidylyltransferase (CMP-KDO synthetase): SCL_1355.

## Glycine cleavage system (module M00621, complete in this genome)
Step 1: Glycine + Lipoylprotein <=> [Protein]-S8-aminomethyldihydrolipoyllysine + CO2 (R03425, EC 1.4.4.2). Catalysed by glycine cleavage system P protein (glycine dehydrogenase) subunit 1: SCL_0142; glycine cleavage system P protein (glycine dehydrogenase) subunit 2: SCL_0144.
Step 2: [Protein]-S8-aminomethyldihydrolipoyllysine + Tetrahydrofolate <=> Dihydrolipoylprotein + 5,10-Methylenetetrahydrofolate + Ammonia (R04125, EC 2.1.2.10). Catalysed by glycine cleavage system T protein (aminomethyltransferase): SCL_0140.
Step 3: Dihydrolipoylprotein <=> Lipoylprotein. Dihydrolipoylprotein + NAD+ <=> Lipoylprotein + NADH + H+ (R03815, EC 1.8.1.4). Catalysed by dihydrolipoyl dehydrogenase: SCL_0043, SCL_0804.
Step 4: From the substrate of step 2: Glycine + Tetrahydrofolate <=> Ammonia + 5,10-Methylenetetrahydrofolate. Glycine + Tetrahydrofolate + NAD+ <=> 5,10-Methylenetetrahydrofolate + Ammonia + CO2 + NADH + H+ (R01221, EC 1.4.1.27). Catalysed by glycine cleavage system P protein (glycine dehydrogenase) subunit 1: SCL_0142; glycine cleavage system P protein (glycine dehydrogenase) subunit 2: SCL_0144; dihydrolipoyl dehydrogenase: SCL_0043, SCL_0804; glycine cleavage system T protein (aminomethyltransferase): SCL_0140; glycine cleavage system H protein: SCL_0141.

## Leucine biosynthesis, 2-oxoisovalerate => 2-oxoisocaproate (module M00432, complete in this genome)
Step 1: 3-Methyl-2-oxobutanoic acid + Acetyl-CoA <=> alpha-Isopropylmalate. alpha-Isopropylmalate + CoA <=> Acetyl-CoA + 3-Methyl-2-oxobutanoic acid + H2O (R01213, EC 2.3.3.13). Catalysed by 2-isopropylmalate synthase: SCL_0858.
Step 2: alpha-Isopropylmalate => (2R,3S)-3-Isopropylmalate. alpha-Isopropylmalate <=> 2-Isopropylmaleate + H2O (R03968, EC 4.2.1.33). Catalysed by 3-isopropylmalate/(R)-2-methylmalate dehydratase large subunit: SCL_1891; 3-isopropylmalate/(R)-2-methylmalate dehydratase small subunit: SCL_1890. Then: (2R,3S)-3-Isopropylmalate <=> 2-Isopropylmaleate + H2O (R04001, EC 4.2.1.33). Catalysed by 3-isopropylmalate/(R)-2-methylmalate dehydratase large subunit: SCL_1891; 3-isopropylmalate/(R)-2-methylmalate dehydratase small subunit: SCL_1890.
Step 3: (2R,3S)-3-Isopropylmalate <=> 4-Methyl-2-oxopentanoate. (2R,3S)-3-Isopropylmalate + NAD+ <=> (2S)-2-Isopropyl-3-oxosuccinate + NADH + H+ (R04426, EC 1.1.1.85). Catalysed by 3-isopropylmalate dehydrogenase: SCL_1889. Then: 4-Methyl-2-oxopentanoate + CO2 <=> (2S)-2-Isopropyl-3-oxosuccinate (R01652). Non-enzymatic.

## Fatty acid biosynthesis, initiation (module M00082, complete in this genome)
Step 1: Acetyl-CoA <=> Malonyl-CoA. ATP + Acetyl-CoA + HCO3- <=> ADP + Orthophosphate + Malonyl-CoA (R00742, EC 6.4.1.2). Catalysed by acetyl-CoA carboxylase, biotin carboxylase subunit: SCL_2713; acetyl-CoA carboxylase carboxyl transferase subunit alpha: SCL_1551; acetyl-CoA carboxylase carboxyl transferase subunit beta: SCL_0581; acetyl-CoA carboxylase biotin carboxyl carrier protein: SCL_2712.
Step 2: Malonyl-CoA <=> Malonyl-[acyl-carrier protein]. Malonyl-CoA + Acyl-carrier protein <=> CoA + Malonyl-[acyl-carrier protein] (R01626, EC 2.3.1.39). Catalysed by [acyl-carrier-protein] S-malonyltransferase: SCL_1369.
Step 3: From the substrate of step 1: Acetyl-CoA <=> Acetyl-[acyl-carrier protein]. Reaction R01624. No gene is listed for this step.
Step 4: Acetyl-[acyl-carrier protein] + Malonyl-[acyl-carrier protein] <=> Acetoacetyl-[acp]. Reaction R04355 (SCL_1372, SCL_1474), as in step 1 of module M00083.
Alternative to steps 3-4: Acetyl-CoA + Malonyl-[acyl-carrier protein] <=> Acetoacetyl-[acp]. Acetyl-CoA + Malonyl-[acyl-carrier protein] <=> Acetoacetyl-[acp] + CoA + CO2 (R10707, EC 2.3.1.180). Catalysed by 3-oxoacyl-[acyl-carrier-protein] synthase III: SCL_1368.

## Dissimilatory sulfate reduction, sulfate => H2S (module M00596, complete in this genome)
Step 1: Sulfate <=> Adenylyl sulfate. ATP + Sulfate <=> Diphosphate + Adenylyl sulfate (R00529, EC 2.7.7.4). Catalysed by sulfate adenylyltransferase: SCL_0795, SCL_1614, SCL_2472.
Step 2: Adenylyl sulfate <=> Sulfite. AMP + Sulfite + FAD <=> Adenylyl sulfate + FADH2 (R08553, EC 1.8.99.2). Catalysed by adenylylsulfate reductase, subunit A: SCL_0600, SCL_2474; adenylylsulfate reductase, subunit B: SCL_0601, SCL_2473.
Step 3: Sulfite <=> Protein-trisulfide. Protein-trisulfide + NAD+ + 3 H2O <=> Protein dithiol + Sulfite + NADH + H+ (R00861, EC 1.8.1.22). Catalysed by dissimilatory sulfite reductase alpha subunit: SCL_0256, SCL_1274; dissimilatory sulfite reductase beta subunit: SCL_0257, SCL_1273; dissimilatory sulfite reductase flavoprotein subunit: SCL_1266.
Step 4: Protein-trisulfide <=> Hydrogen sulfide. Hydrogen sulfide + Protein dithiol + 2 p-Benzoquinone <=> Protein-trisulfide + 2 Hydroquinone (R13227, EC 1.8.5.10). Catalysed by [DsrC]-trisulfide reductase subunit M: SCL_1268; [DsrC]-trisulfide reductase subunit K: SCL_1267; [DsrC]-trisulfide reductase subunit J: SCL_1265; [DsrC]-trisulfide reductase subunit O: SCL_1264; [DsrC]-trisulfide reductase subunit P: SCL_1263.

## Pyruvate oxidation, pyruvate => acetyl-CoA (module M00307, complete in this genome)
Step 1: Pyruvate + Thiamin diphosphate => 2-(alpha-Hydroxyethyl)thiamine diphosphate. Pyruvate + Thiamin diphosphate <=> 2-(alpha-Hydroxyethyl)thiamine diphosphate + CO2 (R00014, EC 1.2.4.1, 2.2.1.6). Catalysed by pyruvate dehydrogenase E1 component: SCL_0802; acetolactate synthase I/II/III large subunit: SCL_0853; acetolactate synthase I/III small subunit: SCL_0854.
Step 2: 2-(alpha-Hydroxyethyl)thiamine diphosphate + Enzyme N6-(lipoyl)lysine <=> [Dihydrolipoyllysine-residue acetyltransferase] S-acetyldihydrolipoyllysine + Thiamin diphosphate (R03270, EC 1.2.4.1). Catalysed by pyruvate dehydrogenase E1 component: SCL_0802.
Step 3: [Dihydrolipoyllysine-residue acetyltransferase] S-acetyldihydrolipoyllysine => Acetyl-CoA + Enzyme N6-(dihydrolipoyl)lysine. Acetyl-CoA + Enzyme N6-(dihydrolipoyl)lysine <=> CoA + [Dihydrolipoyllysine-residue acetyltransferase] S-acetyldihydrolipoyllysine (R02569, EC 2.3.1.12). Catalysed by pyruvate dehydrogenase E2 component (dihydrolipoyllysine-residue acetyltransferase): SCL_0803.
Alternative to steps 1-3: Pyruvate <=> Acetyl-CoA. Pyruvate + CoA + NAD+ <=> Acetyl-CoA + CO2 + NADH + H+ (R00209, EC 1.2.1.104). Catalysed by pyruvate dehydrogenase E1 component: SCL_0802; dihydrolipoyl dehydrogenase: SCL_0043, SCL_0804; pyruvate dehydrogenase E2 component (dihydrolipoyllysine-residue acetyltransferase): SCL_0803. Alternatively: 2 Reduced ferredoxin + Acetyl-CoA + CO2 + 2 H+ <=> 2 Oxidized ferredoxin + Pyruvate + CoA (R01196, EC 1.2.7.1). Catalysed by pyruvate-ferredoxin/flavodoxin oxidoreductase: SCL_2606. Alternatively: Pyruvate + CoA + Oxidized flavodoxin <=> Acetyl-CoA + CO2 + Reduced flavodoxin (R10866, EC 1.2.8.1). Catalysed by pyruvate-ferredoxin/flavodoxin oxidoreductase: SCL_2606.
Step 4: Enzyme N6-(dihydrolipoyl)lysine <=> Enzyme N6-(lipoyl)lysine. Enzyme N6-(dihydrolipoyl)lysine + NAD+ <=> Enzyme N6-(lipoyl)lysine + NADH + H+ (R07618, EC 1.8.1.4). Catalysed by dihydrolipoyl dehydrogenase: SCL_0043, SCL_0804.

## dTDP-L-Rha biosynthesis, Glc-1P => dTDP-L-Rha (module M00793, complete in this genome)
Step 1: D-Glucose 1-phosphate <=> dTDP-glucose. dTTP + D-Glucose 1-phosphate <=> Diphosphate + dTDP-glucose (R02328, EC 2.7.7.24). Catalysed by glucose-1-phosphate thymidylyltransferase: SCL_1617.
Step 2: dTDP-glucose <=> dTDP-4-oxo-6-deoxy-D-glucose. dTDP-glucose <=> dTDP-4-oxo-6-deoxy-D-glucose + H2O (R06513, EC 4.2.1.46). Catalysed by dTDP-glucose 4,6-dehydratase: SCL_1618.
Step 3: dTDP-4-oxo-6-deoxy-D-glucose <=> dTDP-4-dehydro-beta-L-rhamnose (R06514, EC 5.1.3.13). Catalysed by dTDP-4-dehydrorhamnose 3,5-epimerase: SCL_1616, SCL_1719.
Step 4: dTDP-4-dehydro-beta-L-rhamnose <=> dTDP-L-rhamnose. dTDP-L-rhamnose + NADP+ <=> dTDP-4-dehydro-beta-L-rhamnose + NADPH + H+ (R02777, EC 1.1.1.133). Catalysed by dTDP-4-dehydrorhamnose reductase: SCL_1615.

## Glycogen biosynthesis, glucose-1P => glycogen/starch (module M00854, complete in this genome)
Step 1: D-Glucose 1-phosphate <=> UDP-glucose. UTP + D-Glucose 1-phosphate <=> Diphosphate + UDP-glucose (R00289, EC 2.7.7.9). Catalysed by UTP--glucose-1-phosphate uridylyltransferase: SCL_1232.
Step 2: UDP-glucose <=> Amylose. Reaction R00292. No gene is listed for this step.
Step 3: From the substrate of step 1: D-Glucose 1-phosphate <=> ADP-glucose. ATP + D-Glucose 1-phosphate <=> Diphosphate + ADP-glucose (R00948, EC 2.7.7.27). Catalysed by glucose-1-phosphate adenylyltransferase: SCL_1106.
Step 4: ADP-glucose <=> Amylose. ADP-glucose + Amylose <=> ADP + Amylose (R02421, EC 2.4.1.21). Catalysed by starch synthase: SCL_1105.
Step 5: Amylose <=> Starch (R02110, EC 2.4.1.18). Catalysed by 1,4-alpha-glucan branching enzyme: SCL_1381; 1,4-alpha-glucan branching enzyme: SCL_1099.

## Lipoic acid biosynthesis, plants and bacteria, octanoyl-ACP => dihydrolipoyl-E2/H (module M00881, complete in this genome)
Step 1: Octanoyl-[acp] <=> [Lipoyl-carrier protein E2]-N6-octanoyl-L-lysine. Octanoyl-[acp] + Lipoyl-carrier protein E2 <=> [Lipoyl-carrier protein E2]-N6-octanoyl-L-lysine + Acyl-carrier protein (R12427, EC 2.3.1.181). Catalysed by lipoyl(octanoyl) transferase: SCL_0203.
Step 2: [Lipoyl-carrier protein E2]-N6-octanoyl-L-lysine <=> Enzyme N6-(dihydrolipoyl)lysine. [Lipoyl-carrier protein E2]-N6-octanoyl-L-lysine + [Fe-S] cluster scaffold protein carrying a [4Fe-4S]2+ cluster + 2 S-Adenosyl-L-methionine + 2 Reduced [2Fe-2S] ferredoxin + 8 H+ <=> Enzyme N6-(dihydrolipoyl)lysine + [Fe-S] cluster scaffold protein + 2 Hydrogen sulfide + 4 Fe2+ + 2 L-Methionine + 2 5'-Deoxyadenosine + 2 Oxidized [2Fe-2S] ferredoxin (R12423, EC 2.8.1.8). Catalysed by lipoyl synthase: SCL_0202.
Step 3: From the substrate of step 1: Octanoyl-[acp] <=> [Glycine cleavage system H]-N6-octanoyl-L-lysine. Octanoyl-[acp] + Glycine cleavage system H <=> [Glycine cleavage system H]-N6-octanoyl-L-lysine + Acyl-carrier protein (R12428, EC 2.3.1.181). Catalysed by lipoyl(octanoyl) transferase: SCL_0203.
Step 4: [Glycine cleavage system H]-N6-octanoyl-L-lysine <=> Dihydrolipoylprotein. [Glycine cleavage system H]-N6-octanoyl-L-lysine + [Fe-S] cluster scaffold protein carrying a [4Fe-4S]2+ cluster + 2 S-Adenosyl-L-methionine + 2 Reduced [2Fe-2S] ferredoxin + 8 H+ <=> Dihydrolipoylprotein + [Fe-S] cluster scaffold protein + 2 Hydrogen sulfide + 4 Fe2+ + 2 L-Methionine + 2 5'-Deoxyadenosine + 2 Oxidized [2Fe-2S] ferredoxin (R12424, EC 2.8.1.8). Catalysed by lipoyl synthase: SCL_0202.

## UDP-MurNAc biosynthesis, anhMurNAc => UDP-MurNAc (module M00996, complete in this genome)
Step 1: 1,6-Anhydro-N-acetyl-beta-muramate <=> N-Acetylmuramic acid 6-phosphate. ATP + 1,6-Anhydro-N-acetyl-beta-muramate + H2O <=> ADP + N-Acetylmuramic acid 6-phosphate (R12755, EC 2.7.1.170). Catalysed by anhydro-N-acetylmuramic acid kinase: SCL_2344.
Step 2: N-Acetylmuramic acid 6-phosphate <=> N-Acetylmuramate. N-Acetylmuramic acid 6-phosphate + H2O <=> N-Acetylmuramate + Orthophosphate (R11785, EC 3.1.3.105). Catalysed by N-acetyl-D-muramate 6-phosphate phosphatase: SCL_1169.
Step 3: N-Acetylmuramate <=> N-Acetylmuramic acid alpha-1-phosphate. N-Acetylmuramate + ATP <=> N-Acetylmuramic acid alpha-1-phosphate + ADP (R11024, EC 2.7.1.221). Catalysed by N-acetylmuramate 1-kinase: SCL_2532.
Step 4: N-Acetylmuramic acid alpha-1-phosphate <=> UDP-N-acetylmuramate. N-Acetylmuramic acid alpha-1-phosphate + UTP <=> UDP-N-acetylmuramate + Diphosphate (R11025, EC 2.7.7.99). Catalysed by N-acetyl-alpha-D-muramate 1-phosphate uridylyltransferase: SCL_2531.

## Proline biosynthesis, glutamate => proline (module M00015, complete in this genome)
Step 1: L-Glutamate <=> L-Glutamyl 5-phosphate. ATP + L-Glutamate <=> ADP + L-Glutamyl 5-phosphate (R00239, EC 2.7.2.11). Catalysed by glutamate 5-kinase: SCL_0917.
Step 2: L-Glutamyl 5-phosphate <=> L-Glutamate 5-semialdehyde. L-Glutamate 5-semialdehyde + Orthophosphate + NADP+ <=> L-Glutamyl 5-phosphate + NADPH + H+ (R03313, EC 1.2.1.41). Catalysed by glutamate-5-semialdehyde dehydrogenase: SCL_0733.
Step 3: L-Glutamate 5-semialdehyde <=> (S)-1-Pyrroline-5-carboxylate. L-Glutamate 5-semialdehyde <=> (S)-1-Pyrroline-5-carboxylate + H2O (R03314). Non-enzymatic.
Step 4: (S)-1-Pyrroline-5-carboxylate <=> L-Proline. L-Proline + NADP+ <=> (S)-1-Pyrroline-5-carboxylate + NADPH + H+ (R01251, EC 1.5.1.2). Catalysed by pyrroline-5-carboxylate reductase: SCL_2455.

## Assimilatory nitrate reduction, nitrate => ammonia (module M00531, complete in this genome)
Step 1: Nitrate <=> Nitrite. Nitrite + Acceptor + H2O <=> Nitrate + Reduced acceptor (R00798, EC 1.7.99.-). Catalysed by assimilatory nitrate reductase catalytic subunit: SCL_2039.
